Pyrimidine metabolism in Companilactobacillus nodensis DSM 19682 = JCM 14932 = NBRC 107160
Subsystem of Lactobacillus nodensis DSM 19682 = JCM 14932 = NBRC 107160 (Tjmoutinho/Lactobacillus), a genome-scale metabolic model of Companilactobacillus nodensis DSM 19682 = JCM 14932 = NBRC 107160. It holds 28 reactions and 30 genes.
The model file names no subsystems; reactions are grouped by the subsystem or pathway that their identifiers have in BiGG, VMH, KEGG or MetaCyc, so a group may be only a fragment of its pathway.

1. ATP:CMP phosphotransferase, EC 2.7.4.14, 2.7.4.25
   ATP + CMP + H+ <=> ADP + CDP  (cytosol)
   Genes: 1423775_._5_._peg_._752

2. 2'-Deoxycytidine diphosphate:oxidized-thioredoxin 2'-oxidoreductase, EC 1.17.4.1
   CDP + trdrd => H2O + dCDP + trdox  (cytosol)
   Genes: 1423775_._5_._peg_._2083 and 1423775_._5_._peg_._2084

3. ATP:dCMP phosphotransferase, EC 2.7.4.14, 2.7.4.25
   ATP + H+ + dCMP <=> ADP + dCDP  (cytosol)
   Genes: 1423775_._5_._peg_._752

4. NADPH:oxidized-thioredoxin oxidoreductase, EC 1.6.4.5, 1.8.1.9
   NADPH + H+ + trdox <=> NADP + trdrd  (cytosol)
   Genes: 1423775_._5_._peg_._1563 or 1423775_._5_._peg_._47

5. 2'-Deoxyuridine 5'-triphosphate:oxydized-thioredoxin 2'-oxidoreductase, EC 1.17.4.2
   CTP + trdrd => H2O + dCTP + trdox  (cytosol)
   Genes: 1423775_._5_._peg_._2431

6. dCTP aminohydrolase (dUMP-forming), EC 3.5.4.30
   2 H2O + dCTP <=> PPi + NH3 + H+ + dUMP  (cytosol)
   Genes: 1423775_._5_._peg_._854

7. ATP:deoxyuridine 5'-phosphotransferase, EC 2.7.1.21
   ATP + Deoxyuridine <=> ADP + H+ + dUMP  (cytosol)
   Genes: 1423775_._5_._peg_._573

8. ATP:dUMP phosphotransferase, EC 2.7.4.4, 2.7.4.9
   ATP + H+ + dUMP <=> ADP + dUDP  (cytosol)
   Genes: 1423775_._5_._peg_._2078 or 1423775_._5_._peg_._2236

9. 5,10-Methylenetetrahydrofolate:dUMP C-methyltransferase, EC 2.1.1.45
   5-10-Methylenetetrahydrofolate + dUMP => dTMP + Dihydrofolate  (cytosol)
   Genes: 1423775_._5_._peg_._759

10. ATP:thymidine 5'-phosphotransferase, EC 2.7.1.21
   ATP + Thymidine <=> ADP + H+ + dTMP  (cytosol)
   Genes: 1423775_._5_._peg_._573

11. ATP:dTMP phosphotransferase, EC 2.7.4.12, 2.7.4.13, 2.7.4.9
   ATP + H+ + dTMP <=> ADP + dTDP  (cytosol)
   Genes: 1423775_._5_._peg_._1626

12. 2'-Deoxyuridine 5'-triphosphate:oxydized-thioredoxin 2'-oxidoreductase, EC 1.17.4.2
   UTP + trdrd => H2O + dUTP + trdox  (cytosol)
   Genes: 1423775_._5_._peg_._2431

13. dUTP nucleotidohydrolase, EC 3.6.1.19, 3.6.1.23
   H2O + dUTP => PPi + 2 H+ + dUMP  (cytosol)
   Genes: 1423775_._5_._peg_._1647 or 1423775_._5_._peg_._83

14. 2'-Deoxyuridine 5'-diphosphate:oxidized-thioredoxin 2'-oxidoreductase, EC 1.17.4.1
   UDP + trdrd => H2O + dUDP + trdox  (cytosol)
   Genes: 1423775_._5_._peg_._2083 and 1423775_._5_._peg_._2084

15. Orotidine-5'-phosphate:diphosphate phospho-alpha-D-ribosyl-transferase, EC 2.4.2.10
   PRPP + Orotate => PPi + H+ + Orotidylic acid  (cytosol)
   Genes: 1423775_._5_._peg_._675 or 1423775_._5_._peg_._2202

16. orotidine-5'-phosphate carboxy-lyase (UMP-forming), EC 4.1.1.23
   H+ + Orotidylic acid => CO2 + UMP  (cytosol)
   Genes: 1423775_._5_._peg_._674

17. ATP:UMP phosphotransferase, EC 2.7.4.14, 2.7.4.22, 2.7.4.4
   ATP + H+ + UMP <=> ADP + UDP  (cytosol)
   Genes: 1423775_._5_._peg_._1742 or (1423775_._5_._peg_._2078 or 1423775_._5_._peg_._2236)

18. (S)-Dihydroorotate amidohydrolase, EC 3.5.2.3
   H2O + S-Dihydroorotate <=> H+ + N-Carbamoyl-L-aspartate  (cytosol)
   Genes: 1423775_._5_._peg_._673 or 1423775_._5_._peg_._1385

19. uracil hydro-lyase (adding D-ribose 5-phosphate;pseudouridine-5'-phosphate-forming), EC 3.2.-.-, 4.2.1.70
   Uracil + ribose-5-phosphate => H2O + Pseudouridine 5'-phosphate  (cytosol)
   Genes: (1423775_._5_._peg_._806 or 1423775_._5_._peg_._95) and 1423775_._5_._peg_._749

20. UMP:diphosphate phospho-alpha-D-ribosyltransferase, EC 2.4.2.9
   Uracil + PRPP => PPi + H+ + UMP  (cytosol)
   Genes: 1423775_._5_._peg_._577 and 1423775_._5_._peg_._805

21. UTP:L-glutamine amido-ligase (ADP-forming), EC 6.3.4.2
   H2O + ATP + L-Glutamine + UTP => ADP + Phosphate + L-Glutamate + CTP + 2 H+  (cytosol)
   Genes: 1423775_._5_._peg_._1798 or 1423775_._5_._peg_._2409

22. UTP:ammonia ligase(ADP-forming), EC 6.3.4.2
   ATP + NH3 + UTP <=> ADP + Phosphate + CTP + 2 H+  (cytosol)
   Genes: 1423775_._5_._peg_._1798 or 1423775_._5_._peg_._2409

23. hydrogen-carbonate:L-glutamine amido-ligase (ADP-forming, carbamate-phosphorylating), EC 6.3.5.5
   H2O + 2 ATP + L-Glutamine + H2CO3 => 2 ADP + Phosphate + L-Glutamate + 2 H+ + Carbamoylphosphate  (cytosol)
   Genes: 1423775_._5_._peg_._804

24. Carbamoyl-phosphate:L-aspartate carbamoyltransferase, EC 2.1.3.2
   L-Aspartate + Carbamoylphosphate => Phosphate + H+ + N-Carbamoyl-L-aspartate  (cytosol)
   Genes: 1423775_._5_._peg_._672

25. Deoxycytidine aminohydrolase, EC 3.5.4.14, 3.5.4.5
   H2O + H+ + Deoxycytidine => NH3 + Deoxyuridine  (cytosol)
   Genes: 1423775_._5_._peg_._854 or 1423775_._5_._peg_._2243

26. GTP:cytidine 5'-phosphotransferase, EC 2.7.1.-, 2.7.1.48
   GDP + CMP + H+ => GTP + Cytidine  (cytosol)

27. ITP:cytidine 5'-phosphotransferase, EC 2.7.1.48
   ITP + Cytidine <=> CMP + H+ + IDP  (cytosol)
   Genes: 1423775_._5_._peg_._752

28. Cytidine aminohydrolase, EC 3.5.4.5
   H2O + H+ + Cytidine => NH3 + Uridine  (cytosol)
   Genes: 1423775_._5_._peg_._854 or 1423775_._5_._peg_._2243

Genes: 1423775_._5_._peg_._752, 1423775_._5_._peg_._2431, 1423775_._5_._peg_._674, 1423775_._5_._peg_._675, 1423775_._5_._peg_._2202, 1423775_._5_._peg_._673, 1423775_._5_._peg_._1385, 1423775_._5_._peg_._573, 1423775_._5_._peg_._806, 1423775_._5_._peg_._95, 1423775_._5_._peg_._749, 1423775_._5_._peg_._577, 1423775_._5_._peg_._805, 1423775_._5_._peg_._1798, 1423775_._5_._peg_._2409, 1423775_._5_._peg_._672, 1423775_._5_._peg_._804, 1423775_._5_._peg_._854, 1423775_._5_._peg_._2078, 1423775_._5_._peg_._2236, 1423775_._5_._peg_._2243, 1423775_._5_._peg_._2083, 1423775_._5_._peg_._2084, 1423775_._5_._peg_._1742, 1423775_._5_._peg_._1647, 1423775_._5_._peg_._83, 1423775_._5_._peg_._1626, 1423775_._5_._peg_._1563, 1423775_._5_._peg_._47, 1423775_._5_._peg_._759